One carbon pool by folate in Streptococcus suis (strain P1/7)
Subsystem of Path2Models BMID000000141816, a genome-scale metabolic model of Streptococcus suis (strain P1/7). It holds 27 reactions and 22 genes.
The model assigns no subsystems; reactions are grouped by the KEGG pathway of their KEGG reaction, so a group may be only a fragment of its pathway. Arrows are two-way because the pipeline did not curate directions.

1. 5,10-Methylenetetrahydrofolate:dUMP C-methyltransferase, EC 2.1.1.45
   (6R)-5,10-methylenetetrahydrofolate + dUMP ⇌ dTMP + dihydrofolate(2-)  (intracellular)
   Genes: SSU0778 or MetaCyc_GJDS_830_MONOMER
   KEGG R02101

2. 5,6,7,8-tetrahydrofolate:NAD+ oxidoreductase, EC 1.5.1.3
   H(+) + NADH(2-) + dihydrofolate(2-) ⇌ (6S)-5,6,7,8-tetrahydrofolate + NAD(+)  (intracellular)
   Genes: SSU0779
   KEGG R00936

3. dihydrofolate:NAD+ oxidoreductase, EC 1.5.1.3
   H(+) + NADH(2-) + folate ⇌ dihydrofolate(2-) + NAD(+)  (intracellular)
   Genes: SSU0779
   KEGG R02235

4. 5,6,7,8-tetrahydrofolate:NADP+ oxidoreductase, EC 1.5.1.3
   H(+) + dihydrofolate(2-) + NADPH ⇌ NADP(+) + (6S)-5,6,7,8-tetrahydrofolate  (intracellular)
   Genes: SSU0779 or MetaCyc_GJDS_831_MONOMER
   KEGG R00939

5. dihydrofolate:NADP+ oxidoreductase, EC 1.5.1.3
   H(+) + NADPH + folate ⇌ dihydrofolate(2-) + NADP(+)  (intracellular)
   Genes: SSU0779
   KEGG R02236

6. 5-methyltetrahydrofolate:NADP+ oxidoreductase, EC 1.5.1.20, 1.7.99.5
   H(+) + (6R)-5,10-methylenetetrahydrofolate + NADPH ⇌ 5-methyltetrahydrofolate(2-) + NADP(+)  (intracellular)
   Genes: SSU1580
   KEGG R01224

7. 5-methyltetrahydrofolate:NAD+ oxidoreductase, EC 1.5.1.20
   H(+) + NADH(2-) + (6R)-5,10-methylenetetrahydrofolate ⇌ 5-methyltetrahydrofolate(2-) + NAD(+)  (intracellular)
   Genes: SSU1580 or MetaCyc_GJDS_1629_MONOMER
   KEGG R07168

8. 5-Methyltetrahydrofolate:L-homocysteine S-methyltransferase, EC 2.1.1.13, 2.1.1.14
   L-methionine zwitterion + (6S)-5,6,7,8-tetrahydrofolate ⇌ homocysteine zwitterion + 5-methyltetrahydrofolate(2-)  (intracellular)
   Genes: SSU1579 or SSU1813
   KEGG R00946

9. 5-methyltetrahydrofolate:ferredoxin oxidoreductase, EC 1.5.7.1
   2 H(+) + 2 reduced ferredoxin + (6R)-5,10-methylenetetrahydrofolate ⇌ 2 oxidized ferredoxin + 5-methyltetrahydrofolate(2-)  (intracellular)
   Genes: SSU1580 or MetaCyc_GJDS_1629_MONOMER
   KEGG R01217

10. Trimethylsulfonium:tetrahydrofolate N-methyltransferase, EC 2.1.1.19
   H(+) + 5-methyltetrahydrofolate(2-) + dimethyl sulfide ⇌ trimethylsulfonium + (6S)-5,6,7,8-tetrahydrofolate  (intracellular)
   KEGG R02573

11. 10-Formyltetrahydrofolate:5'-phosphoribosylglycinamide formyltransferase, EC 2.1.2.2
   H(+) + N(2)-formyl-N(1)-(5-phospho-D-ribosyl)glycinamide(2-) + (6S)-5,6,7,8-tetrahydrofolate ⇌ 10-formyltetrahydrofolate(2-) + N(1)-(5-phospho-D-ribosyl)glycinamide(1-)  (intracellular)
   Genes: SSU0030 or SSU0031 or SSU0648 or MetaCyc_GJDS_49_MONOMER
   KEGG R04325

12. 10-Formyltetrahydrofolate:5'-phosphoribosyl-5-amino-4-imidazolecarboxamide formyltransferase, EC 2.1.2.3
   10-formyltetrahydrofolate(2-) + 5-amino-1-(5-phospho-D-ribosyl)imidazole-4-carboxamide(2-) ⇌ 5-formamido-1-(5-phospho-D-ribosyl)imidazole-4-carboxamide(2-) + (6S)-5,6,7,8-tetrahydrofolate  (intracellular)
   Genes: SSU0031 or SSU0030 or SSU0648 or MetaCyc_GJDS_50_MONOMER
   KEGG R04560

13. 5,10-Methylenetetrahydrofolate:glycine hydroxymethyltransferase, EC 2.1.2.1
   (6R)-5,10-methylenetetrahydrofolate + H2O + glycine ⇌ L-serine + (6S)-5,6,7,8-tetrahydrofolate  (intracellular)
   Genes: SSU0794 or MetaCyc_GJDS_773_MONOMER or MetaCyc_GJDS_846_MONOMER
   KEGG R00945

14. R04326, EC 2.1.2.2
   H2O + N(1)-(5-phospho-D-ribosyl)glycinamide(1-) + (6R)-5,10-methenyltetrahydrofolate ⇌ 2 H(+) + N(2)-formyl-N(1)-(5-phospho-D-ribosyl)glycinamide(2-) + (6S)-5,6,7,8-tetrahydrofolate  (intracellular)
   Genes: SSU0030
   KEGG R04326

15. 10-Formyltetrahydrofolate:L-methionyl-tRNA N-formyltransferase, EC 2.1.2.9
   (6S)-5,6,7,8-tetrahydrofolate + N-formylmethionyl-tRNA(fMet) ⇌ 10-formyltetrahydrofolate(2-) + Met-tRNA(Met)  (intracellular)
   Genes: SSU0381
   KEGG R03940

16. 5,10-Methenyltetrahydrofolate 5-hydrolase (decyclizing), EC 3.5.4.9, 6.3.4.3
   H2O + (6R)-5,10-methenyltetrahydrofolate ⇌ H(+) + 10-formyltetrahydrofolate(2-)  (intracellular)
   Genes: SSU0448 or MetaCyc_GJDS_503_MONOMER
   KEGG R01655

17. Formate:tetrahydrofolate ligase (ADP-forming), EC 3.5.4.9, 6.3.4.3
   ATP + formate + (6S)-5,6,7,8-tetrahydrofolate ⇌ 10-formyltetrahydrofolate(2-) + ADP + phosphate  (intracellular)
   Genes: SSU0648 or SSU0030 or SSU0031 or MetaCyc_GJDS_696_MONOMER
   KEGG R00943

18. 10-Formyltetrahydrofolate amidohydrolase, EC 3.5.1.10
   H2O + 10-formyltetrahydrofolate(2-) ⇌ H(+) + formate + (6S)-5,6,7,8-tetrahydrofolate  (intracellular)
   KEGG R00944

19. 5,6,7,8-tetrahydrofolate:NAD+ oxidoreductase, EC 1.5.1.3
   2 H(+) + 2 NADH(2-) + folate ⇌ (6S)-5,6,7,8-tetrahydrofolate + 2 NAD(+)  (intracellular)
   Genes: SSU0779
   KEGG R00937

20. 5,10-methylenetetrahydrofolate:NAD+ oxidoreductase, EC 1.5.1.15, 1.5.1.5
   (6R)-5,10-methylenetetrahydrofolate + NAD(+) ⇌ NADH(2-) + (6R)-5,10-methenyltetrahydrofolate  (intracellular)
   Genes: SSU0448 or MetaCyc_GJDS_503_MONOMER
   KEGG R01218

21. 5,10-methylenetetrahydrofolate:NADP+ oxidoreductase, EC 1.5.1.5
   (6R)-5,10-methylenetetrahydrofolate + NADP(+) ⇌ (6R)-5,10-methenyltetrahydrofolate + NADPH  (intracellular)
   Genes: SSU0448 or MetaCyc_GJDS_503_MONOMER
   KEGG R01220

22. 5-Formyltetrahydrofolate cyclo-ligase (ADP-forming), EC 6.3.3.2
   H(+) + ATP + 5-Formyltetrahydrofolate ⇌ H(+) + (6R)-5,10-methenyltetrahydrofolate + ADP + phosphate  (intracellular)
   Genes: SSU1830
   KEGG R02301

23. 5-Formiminotetrahydrofolate ammonia-lyase (cyclizing), EC 4.3.1.4
   2 H(+) + 5-formimidoyltetrahydrofolate(2-) ⇌ NH4(+) + (6R)-5,10-methenyltetrahydrofolate  (intracellular)
   KEGG R02302

24. S-aminomethyldihydrolipoylprotein:(6S)-tetrahydrofolate aminomethyltransferase (ammonia-forming), EC 2.1.2.10
   NH4(+) + dihydrolipoylprotein + (6R)-5,10-methylenetetrahydrofolate ⇌ (6S)-5,6,7,8-tetrahydrofolate + S(8)-aminomethyldihydrolipoylprotein  (intracellular)
   Genes: SSU0794
   KEGG R04125

25. 5,6,7,8-tetrahydrofolate:NADP+ oxidoreductase, EC 1.5.1.3
   2 H(+) + 2 NADPH + folate ⇌ 2 NADP(+) + (6S)-5,6,7,8-tetrahydrofolate  (intracellular)
   Genes: SSU0779
   KEGG R00940

26. 5,10-Methylenetetrahydrofolate:D-alanine 2-hydroxymethyltransferase, EC 2.1.2.7
   D-alanine zwitterion + (6R)-5,10-methylenetetrahydrofolate + H2O ⇌ 2-methylserine zwitterion + (6S)-5,6,7,8-tetrahydrofolate  (intracellular)
   Genes: SSU0794
   KEGG R01225

27. 5-Formiminotetrahydrofolate:glycine N-formiminotransferase, EC 2.1.2.4
   glycine + 5-formimidoyltetrahydrofolate(2-) ⇌ N-formimidoylglycine zwitterion + (6S)-5,6,7,8-tetrahydrofolate  (intracellular)
   Genes: MetaCyc_GJDS_1879_MONOMER
   KEGG R02729